One subsystem of PlantCoreMetabolism v1.3.0 (cropsinsilico/ODE_FBA_Photosynthesis2021), a genome-scale metabolic model of an organism or community that the file does not name: 3 reactions and 5 genes.

1. HOMOSERKIN-RXN:Homoserine kinase, EC 2.7.1.39
   0.9 ATP + 0.1 aATP + HOMO-SER => 0.9 H+ + 0.8 ADP + 0.2 aADP + O-PHOSPHO-L-HOMOSERINE  (plastid)
   Genes: Glyma.14G001000

2. CYSPH-RXN:NIL, EC 2.5.1.-
   O-PHOSPHO-L-HOMOSERINE + L-Cysteine => L-CYSTATHIONINE + Pi  (plastid)
   Genes: Glyma.09G235400 or Glyma.05G113800 or Glyma.18G261600

3. CYSTATHIONINE-BETA-LYASE-RXN:Cystathionine β-lyase, EC 4.4.1.8
   H2O + L-CYSTATHIONINE => Pyruvate + HOMO-CYS + NH3  (plastid)
   Genes: Glyma.03G129700

Genes: Glyma.14G001000, Glyma.09G235400, Glyma.05G113800, Glyma.18G261600, Glyma.03G129700

Subsystem: methioninebiosynthesisII